Pathway: Metabolic pathways - Vibrio sp. EJY3 (part 1 of 10)
KEGG pathway vej01100
Organism: Vibrio sp. EJY3 (Prokaryotes > Bacteria > other Gammaproteobacteria > Vibrio)
Genes are placed on KEGG's reference pathway by orthology. The organism may not use every step.
Class: Pathway map

## Fatty acid biosynthesis, elongation (module M00083, complete in this genome)
1) Acetyl-[acyl-carrier protein] + Malonyl-[acyl-carrier protein] <=> Acetoacetyl-[acp]. Acetyl-[acyl-carrier protein] + Malonyl-[acyl-carrier protein] <=> Acetoacetyl-[acp] + CO2 + Acyl-carrier protein (R04355, EC 2.3.1.179, 2.3.1.41). Catalysed by 3-oxoacyl-[acyl-carrier-protein] synthase I: VEJY3_11315; 3-oxoacyl-[acyl-carrier-protein] synthase II: VEJY3_10675.
2) Acetoacetyl-[acp] <=> (3R)-3-Hydroxybutanoyl-[acyl-carrier protein]. (3R)-3-Hydroxybutanoyl-[acyl-carrier protein] + NADP+ <=> Acetoacetyl-[acp] + NADPH + H+ (R04533, EC 1.1.1.100). Catalysed by 3-oxoacyl-[acyl-carrier protein] reductase: fabG (VEJY3_10685), VEJY3_17321, fabG (VEJY3_18581), VEJY3_19291, VEJY3_20586.
3) (3R)-3-Hydroxybutanoyl-[acyl-carrier protein] <=> But-2-enoyl-[acyl-carrier protein]. (3R)-3-Hydroxybutanoyl-[acyl-carrier protein] <=> But-2-enoyl-[acyl-carrier protein] + H2O (R04428, EC 4.2.1.59). Catalysed by 3-hydroxyacyl-[acyl-carrier protein] dehydratase / trans-2-decenoyl-[acyl-carrier protein] isomerase: VEJY3_07560; 3-hydroxyacyl-[acyl-carrier-protein] dehydratase: fabZ (VEJY3_12020).
4) But-2-enoyl-[acyl-carrier protein] <=> Butyryl-[acp]. Butyryl-[acp] + NAD+ <=> But-2-enoyl-[acyl-carrier protein] + NADH + H+ (R04429, EC 1.3.1.9). Catalysed by enoyl-[acyl-carrier protein] reductase / trans-2-enoyl-CoA reductase (NAD+): VEJY3_05950, VEJY3_19916.
5) Butyryl-[acp] + Malonyl-[acyl-carrier protein] <=> 3-Oxohexanoyl-[acp]. Butyryl-[acp] + Malonyl-[acyl-carrier protein] <=> 3-Oxohexanoyl-[acp] + CO2 + Acyl-carrier protein (R04952, EC 2.3.1.179, 2.3.1.41). Catalysed by 3-oxoacyl-[acyl-carrier-protein] synthase I: VEJY3_11315; 3-oxoacyl-[acyl-carrier-protein] synthase II: VEJY3_10675.
6) 3-Oxohexanoyl-[acp] <=> (3R)-3-Hydroxyhexanoyl-[acyl-carrier protein]. (3R)-3-Hydroxyhexanoyl-[acyl-carrier protein] + NADP+ <=> 3-Oxohexanoyl-[acp] + NADPH + H+ (R04953, EC 1.1.1.100). Catalysed by 3-oxoacyl-[acyl-carrier protein] reductase: fabG, VEJY3_17321, VEJY3_19291, VEJY3_20586.
7) (3R)-3-Hydroxyhexanoyl-[acyl-carrier protein] <=> trans-Hex-2-enoyl-[acp]. (3R)-3-Hydroxyhexanoyl-[acyl-carrier protein] <=> trans-Hex-2-enoyl-[acp] + H2O (R04954, EC 4.2.1.59). Catalysed by 3-hydroxyacyl-[acyl-carrier protein] dehydratase / trans-2-decenoyl-[acyl-carrier protein] isomerase: VEJY3_07560; 3-hydroxyacyl-[acyl-carrier-protein] dehydratase: fabZ.
8) trans-Hex-2-enoyl-[acp] <=> Hexanoyl-[acp]. Hexanoyl-[acp] + NAD+ <=> trans-Hex-2-enoyl-[acp] + NADH + H+ (R04955, EC 1.3.1.9). Catalysed by enoyl-[acyl-carrier protein] reductase / trans-2-enoyl-CoA reductase (NAD+): VEJY3_05950, VEJY3_19916.
9) Hexanoyl-[acp] + Malonyl-[acyl-carrier protein] <=> 3-Oxooctanoyl-[acp]. Hexanoyl-[acp] + Malonyl-[acyl-carrier protein] <=> 3-Oxooctanoyl-[acp] + CO2 + Acyl-carrier protein (R04957, EC 2.3.1.179, 2.3.1.41). Catalysed by 3-oxoacyl-[acyl-carrier-protein] synthase I: VEJY3_11315; 3-oxoacyl-[acyl-carrier-protein] synthase II: VEJY3_10675.
10) 3-Oxooctanoyl-[acp] <=> (3R)-3-Hydroxyoctanoyl-[acyl-carrier protein]. (3R)-3-Hydroxyoctanoyl-[acyl-carrier protein] + NADP+ <=> 3-Oxooctanoyl-[acp] + NADPH + H+ (R04536, EC 1.1.1.100). Catalysed by 3-oxoacyl-[acyl-carrier protein] reductase: fabG, VEJY3_17321, VEJY3_19291, VEJY3_20586.
11) (3R)-3-Hydroxyoctanoyl-[acyl-carrier protein] <=> trans-Oct-2-enoyl-[acp]. (3R)-3-Hydroxyoctanoyl-[acyl-carrier protein] <=> trans-Oct-2-enoyl-[acp] + H2O (R04537, EC 4.2.1.59). Catalysed by 3-hydroxyacyl-[acyl-carrier protein] dehydratase / trans-2-decenoyl-[acyl-carrier protein] isomerase: VEJY3_07560; 3-hydroxyacyl-[acyl-carrier-protein] dehydratase: fabZ.
12) trans-Oct-2-enoyl-[acp] <=> Octanoyl-[acp]. Octanoyl-[acp] + NAD+ <=> trans-Oct-2-enoyl-[acp] + NADH + H+ (R04958, EC 1.3.1.9). Catalysed by enoyl-[acyl-carrier protein] reductase / trans-2-enoyl-CoA reductase (NAD+): VEJY3_05950, VEJY3_19916.
13) Octanoyl-[acp] + Malonyl-[acyl-carrier protein] <=> 3-Oxodecanoyl-[acp]. Octanoyl-[acp] + Malonyl-[acyl-carrier protein] <=> 3-Oxodecanoyl-[acp] + CO2 + Acyl-carrier protein (R04960, EC 2.3.1.179, 2.3.1.41). Catalysed by 3-oxoacyl-[acyl-carrier-protein] synthase I: VEJY3_11315; 3-oxoacyl-[acyl-carrier-protein] synthase II: VEJY3_10675.
14) 3-Oxodecanoyl-[acp] <=> (3R)-3-Hydroxydecanoyl-[acyl-carrier protein]. (3R)-3-Hydroxydecanoyl-[acyl-carrier protein] + NADP+ <=> 3-Oxodecanoyl-[acp] + NADPH (R04534, EC 1.1.1.100). Catalysed by 3-oxoacyl-[acyl-carrier protein] reductase: fabG, VEJY3_17321, VEJY3_19291, VEJY3_20586.
15) (3R)-3-Hydroxydecanoyl-[acyl-carrier protein] <=> trans-Dec-2-enoyl-[acp]. (3R)-3-Hydroxydecanoyl-[acyl-carrier protein] <=> trans-Dec-2-enoyl-[acp] + H2O (R04535, EC 4.2.1.59). Catalysed by 3-hydroxyacyl-[acyl-carrier protein] dehydratase / trans-2-decenoyl-[acyl-carrier protein] isomerase: VEJY3_07560; 3-hydroxyacyl-[acyl-carrier-protein] dehydratase: fabZ.
16) trans-Dec-2-enoyl-[acp] <=> Decanoyl-[acp]. Decanoyl-[acp] + NAD+ <=> trans-Dec-2-enoyl-[acp] + NADH + H+ (R04961, EC 1.3.1.9). Catalysed by enoyl-[acyl-carrier protein] reductase / trans-2-enoyl-CoA reductase (NAD+): VEJY3_05950, VEJY3_19916.
17) Decanoyl-[acp] + Malonyl-[acyl-carrier protein] <=> 3-Oxododecanoyl-[acp]. Decanoyl-[acp] + Malonyl-[acyl-carrier protein] <=> 3-Oxododecanoyl-[acp] + CO2 + Acyl-carrier protein (R04963, EC 2.3.1.179, 2.3.1.41). Catalysed by 3-oxoacyl-[acyl-carrier-protein] synthase I: VEJY3_11315; 3-oxoacyl-[acyl-carrier-protein] synthase II: VEJY3_10675.
18) 3-Oxododecanoyl-[acp] <=> (3R)-3-Hydroxydodecanoyl-[acyl-carrier protein]. (3R)-3-Hydroxydodecanoyl-[acyl-carrier protein] + NADP+ <=> 3-Oxododecanoyl-[acp] + NADPH + H+ (R04964, EC 1.1.1.100). Catalysed by 3-oxoacyl-[acyl-carrier protein] reductase: fabG, VEJY3_17321, VEJY3_19291, VEJY3_20586.
19) (3R)-3-Hydroxydodecanoyl-[acyl-carrier protein] <=> trans-Dodec-2-enoyl-[acp]. (3R)-3-Hydroxydodecanoyl-[acyl-carrier protein] <=> trans-Dodec-2-enoyl-[acp] + H2O (R04965, EC 4.2.1.59). Catalysed by 3-hydroxyacyl-[acyl-carrier protein] dehydratase / trans-2-decenoyl-[acyl-carrier protein] isomerase: VEJY3_07560; 3-hydroxyacyl-[acyl-carrier-protein] dehydratase: fabZ.
20) trans-Dodec-2-enoyl-[acp] <=> Dodecanoyl-[acyl-carrier protein]. Dodecanoyl-[acyl-carrier protein] + NAD+ <=> trans-Dodec-2-enoyl-[acp] + NADH + H+ (R04724, EC 1.3.1.9). Catalysed by enoyl-[acyl-carrier protein] reductase / trans-2-enoyl-CoA reductase (NAD+): VEJY3_05950, VEJY3_19916.
21) Dodecanoyl-[acyl-carrier protein] + Malonyl-[acyl-carrier protein] <=> 3-Oxotetradecanoyl-[acp]. Dodecanoyl-[acyl-carrier protein] + Malonyl-[acyl-carrier protein] <=> 3-Oxotetradecanoyl-[acp] + CO2 + Acyl-carrier protein (R04726, EC 2.3.1.179, 2.3.1.41). Catalysed by 3-oxoacyl-[acyl-carrier-protein] synthase I: VEJY3_11315; 3-oxoacyl-[acyl-carrier-protein] synthase II: VEJY3_10675.
22) 3-Oxotetradecanoyl-[acp] <=> (3R)-3-Hydroxytetradecanoyl-[acyl-carrier protein]. (3R)-3-Hydroxytetradecanoyl-[acyl-carrier protein] + NADP+ <=> 3-Oxotetradecanoyl-[acp] + NADPH + H+ (R04566, EC 1.1.1.100). Catalysed by 3-oxoacyl-[acyl-carrier protein] reductase: fabG, VEJY3_17321, VEJY3_19291, VEJY3_20586.
23) (3R)-3-Hydroxytetradecanoyl-[acyl-carrier protein] <=> trans-Tetradec-2-enoyl-[acp]. (3R)-3-Hydroxytetradecanoyl-[acyl-carrier protein] <=> trans-Tetradec-2-enoyl-[acp] + H2O (R04568, EC 4.2.1.59). Catalysed by 3-hydroxyacyl-[acyl-carrier protein] dehydratase / trans-2-decenoyl-[acyl-carrier protein] isomerase: VEJY3_07560; 3-hydroxyacyl-[acyl-carrier-protein] dehydratase: fabZ.
24) trans-Tetradec-2-enoyl-[acp] <=> Tetradecanoyl-[acp]. Tetradecanoyl-[acp] + NAD+ <=> trans-Tetradec-2-enoyl-[acp] + NADH + H+ (R04966, EC 1.3.1.9). Catalysed by enoyl-[acyl-carrier protein] reductase / trans-2-enoyl-CoA reductase (NAD+): VEJY3_05950, VEJY3_19916.
25) Tetradecanoyl-[acp] + Malonyl-[acyl-carrier protein] <=> 3-Oxohexadecanoyl-[acp]. Tetradecanoyl-[acp] + Malonyl-[acyl-carrier protein] <=> 3-Oxohexadecanoyl-[acp] + CO2 + Acyl-carrier protein (R04968, EC 2.3.1.179, 2.3.1.41). Catalysed by 3-oxoacyl-[acyl-carrier-protein] synthase I: VEJY3_11315; 3-oxoacyl-[acyl-carrier-protein] synthase II: VEJY3_10675.
26) 3-Oxohexadecanoyl-[acp] <=> (3R)-3-Hydroxypalmitoyl-[acyl-carrier protein]. (3R)-3-Hydroxypalmitoyl-[acyl-carrier protein] + NADP+ <=> 3-Oxohexadecanoyl-[acp] + NADPH + H+ (R04543, EC 1.1.1.100). Catalysed by 3-oxoacyl-[acyl-carrier protein] reductase: fabG, VEJY3_17321, VEJY3_19291, VEJY3_20586.
27) (3R)-3-Hydroxypalmitoyl-[acyl-carrier protein] <=> trans-Hexadec-2-enoyl-[acp]. (3R)-3-Hydroxypalmitoyl-[acyl-carrier protein] <=> trans-Hexadec-2-enoyl-[acp] + H2O (R04544, EC 4.2.1.59). Catalysed by 3-hydroxyacyl-[acyl-carrier protein] dehydratase / trans-2-decenoyl-[acyl-carrier protein] isomerase: VEJY3_07560; 3-hydroxyacyl-[acyl-carrier-protein] dehydratase: fabZ.
28) trans-Hexadec-2-enoyl-[acp] <=> Hexadecanoyl-[acp]. Hexadecanoyl-[acp] + NAD+ <=> trans-Hexadec-2-enoyl-[acp] + NADH + H+ (R04969, EC 1.3.1.9). Catalysed by enoyl-[acyl-carrier protein] reductase / trans-2-enoyl-CoA reductase (NAD+): VEJY3_05950, VEJY3_19916.

## beta-Oxidation (module M00087, complete in this genome)
1) Palmitoyl-CoA <=> trans-Hexadec-2-enoyl-CoA. Palmitoyl-CoA + FAD <=> trans-Hexadec-2-enoyl-CoA + FADH2 (R01279, EC 1.3.99.-). Catalysed by acyl-CoA dehydrogenase: VEJY3_05945, fadE (VEJY3_11930).
2) trans-Hexadec-2-enoyl-CoA <=> (S)-3-Hydroxyhexadecanoyl-CoA. (S)-3-Hydroxyhexadecanoyl-CoA <=> trans-Hexadec-2-enoyl-CoA + H2O (R04738, EC 4.2.1.17). Catalysed by 3-hydroxyacyl-CoA dehydrogenase / enoyl-CoA hydratase / 3-hydroxybutyryl-CoA epimerase: fadJ (VEJY3_11375); 3-hydroxyacyl-CoA dehydrogenase / enoyl-CoA hydratase / 3-hydroxybutyryl-CoA epimerase / enoyl-CoA isomerase: fadB (VEJY3_00140).
3) (S)-3-Hydroxyhexadecanoyl-CoA <=> 3-Oxopalmitoyl-CoA. (S)-3-Hydroxyhexadecanoyl-CoA + NAD+ <=> 3-Oxopalmitoyl-CoA + NADH + H+ (R04737, EC 1.1.1.35). Catalysed by 3-hydroxyacyl-CoA dehydrogenase / enoyl-CoA hydratase / 3-hydroxybutyryl-CoA epimerase: fadJ; 3-hydroxyacyl-CoA dehydrogenase / enoyl-CoA hydratase / 3-hydroxybutyryl-CoA epimerase / enoyl-CoA isomerase: fadB.
4) 3-Oxopalmitoyl-CoA <=> Tetradecanoyl-CoA + Acetyl-CoA. Tetradecanoyl-CoA + Acetyl-CoA <=> CoA + 3-Oxopalmitoyl-CoA (R03991, EC 2.3.1.16). Catalysed by acetyl-CoA acyltransferase: fadA (VEJY3_00135), fadI (VEJY3_11380).
5) Tetradecanoyl-CoA <=> trans-Tetradec-2-enoyl-CoA. Tetradecanoyl-CoA + FAD <=> trans-Tetradec-2-enoyl-CoA + FADH2 (R03990, EC 1.3.99.-). Catalysed by acyl-CoA dehydrogenase: VEJY3_05945, fadE.
6) trans-Tetradec-2-enoyl-CoA <=> (S)-3-Hydroxytetradecanoyl-CoA. (S)-3-Hydroxytetradecanoyl-CoA <=> trans-Tetradec-2-enoyl-CoA + H2O (R04740, EC 4.2.1.17). Catalysed by 3-hydroxyacyl-CoA dehydrogenase / enoyl-CoA hydratase / 3-hydroxybutyryl-CoA epimerase: fadJ; 3-hydroxyacyl-CoA dehydrogenase / enoyl-CoA hydratase / 3-hydroxybutyryl-CoA epimerase / enoyl-CoA isomerase: fadB.
7) (S)-3-Hydroxytetradecanoyl-CoA <=> 3-Oxotetradecanoyl-CoA. (S)-3-Hydroxytetradecanoyl-CoA + NAD+ <=> 3-Oxotetradecanoyl-CoA + NADH (R04739, EC 1.1.1.35). Catalysed by 3-hydroxyacyl-CoA dehydrogenase / enoyl-CoA hydratase / 3-hydroxybutyryl-CoA epimerase: fadJ; 3-hydroxyacyl-CoA dehydrogenase / enoyl-CoA hydratase / 3-hydroxybutyryl-CoA epimerase / enoyl-CoA isomerase: fadB.
8) 3-Oxotetradecanoyl-CoA <=> Lauroyl-CoA + Acetyl-CoA. Lauroyl-CoA + Acetyl-CoA <=> CoA + 3-Oxotetradecanoyl-CoA (R03858, EC 2.3.1.16). Catalysed by acetyl-CoA acyltransferase: fadA, fadI.
9) Lauroyl-CoA <=> 2-trans-Dodecenoyl-CoA. Lauroyl-CoA + FAD <=> 2-trans-Dodecenoyl-CoA + FADH2 (R03857, EC 1.3.99.-). Catalysed by acyl-CoA dehydrogenase: VEJY3_05945, fadE.
10) 2-trans-Dodecenoyl-CoA <=> (S)-3-Hydroxydodecanoyl-CoA. (S)-3-Hydroxydodecanoyl-CoA <=> 2-trans-Dodecenoyl-CoA + H2O (R04170, EC 4.2.1.17). Catalysed by 3-hydroxyacyl-CoA dehydrogenase / enoyl-CoA hydratase / 3-hydroxybutyryl-CoA epimerase: fadJ; 3-hydroxyacyl-CoA dehydrogenase / enoyl-CoA hydratase / 3-hydroxybutyryl-CoA epimerase / enoyl-CoA isomerase: fadB.
11) (S)-3-Hydroxydodecanoyl-CoA <=> 3-Oxododecanoyl-CoA. (S)-3-Hydroxydodecanoyl-CoA + NAD+ <=> 3-Oxododecanoyl-CoA + NADH + H+ (R04741, EC 1.1.1.35). Catalysed by 3-hydroxyacyl-CoA dehydrogenase / enoyl-CoA hydratase / 3-hydroxybutyryl-CoA epimerase: fadJ; 3-hydroxyacyl-CoA dehydrogenase / enoyl-CoA hydratase / 3-hydroxybutyryl-CoA epimerase / enoyl-CoA isomerase: fadB.
12) 3-Oxododecanoyl-CoA <=> Decanoyl-CoA + Acetyl-CoA. Decanoyl-CoA + Acetyl-CoA <=> CoA + 3-Oxododecanoyl-CoA (R04742, EC 2.3.1.16). Catalysed by acetyl-CoA acyltransferase: fadA, fadI.
13) Decanoyl-CoA <=> trans-Dec-2-enoyl-CoA. Decanoyl-CoA + FAD <=> trans-Dec-2-enoyl-CoA + FADH2 (R04754, EC 1.3.99.-). Catalysed by acyl-CoA dehydrogenase: VEJY3_05945, fadE.
14) trans-Dec-2-enoyl-CoA <=> (S)-Hydroxydecanoyl-CoA. (S)-Hydroxydecanoyl-CoA <=> trans-Dec-2-enoyl-CoA + H2O (R04744, EC 4.2.1.17). Catalysed by 3-hydroxyacyl-CoA dehydrogenase / enoyl-CoA hydratase / 3-hydroxybutyryl-CoA epimerase: fadJ; 3-hydroxyacyl-CoA dehydrogenase / enoyl-CoA hydratase / 3-hydroxybutyryl-CoA epimerase / enoyl-CoA isomerase: fadB.
15) (S)-Hydroxydecanoyl-CoA <=> 3-Oxodecanoyl-CoA. Reaction R04743. No gene is listed for this step.
16) 3-Oxodecanoyl-CoA <=> Octanoyl-CoA + Acetyl-CoA. Octanoyl-CoA + Acetyl-CoA <=> CoA + 3-Oxodecanoyl-CoA (R03778, EC 2.3.1.16). Catalysed by acetyl-CoA acyltransferase: fadA, fadI.
17) Octanoyl-CoA <=> trans-Oct-2-enoyl-CoA. Octanoyl-CoA + FAD <=> trans-Oct-2-enoyl-CoA + FADH2 (R03777, EC 1.3.99.-). Catalysed by acyl-CoA dehydrogenase: VEJY3_05945, fadE.
18) trans-Oct-2-enoyl-CoA <=> (S)-3-Hydroxyoctanoyl-CoA. (S)-3-Hydroxyoctanoyl-CoA <=> trans-Oct-2-enoyl-CoA + H2O (R04746, EC 4.2.1.17). Catalysed by 3-hydroxyacyl-CoA dehydrogenase / enoyl-CoA hydratase / 3-hydroxybutyryl-CoA epimerase: fadJ; 3-hydroxyacyl-CoA dehydrogenase / enoyl-CoA hydratase / 3-hydroxybutyryl-CoA epimerase / enoyl-CoA isomerase: fadB.
19) (S)-3-Hydroxyoctanoyl-CoA <=> 3-Oxooctanoyl-CoA. (S)-3-Hydroxyoctanoyl-CoA + NAD+ <=> 3-Oxooctanoyl-CoA + NADH + H+ (R04745, EC 1.1.1.35). Catalysed by 3-hydroxyacyl-CoA dehydrogenase / enoyl-CoA hydratase / 3-hydroxybutyryl-CoA epimerase: fadJ; 3-hydroxyacyl-CoA dehydrogenase / enoyl-CoA hydratase / 3-hydroxybutyryl-CoA epimerase / enoyl-CoA isomerase: fadB.
20) 3-Oxooctanoyl-CoA <=> Hexanoyl-CoA + Acetyl-CoA. Hexanoyl-CoA + Acetyl-CoA <=> CoA + 3-Oxooctanoyl-CoA (R04747, EC 2.3.1.16). Catalysed by acetyl-CoA acyltransferase: fadA, fadI.
21) Hexanoyl-CoA <=> trans-Hex-2-enoyl-CoA. Hexanoyl-CoA + FAD <=> trans-Hex-2-enoyl-CoA + FADH2 (R04751, EC 1.3.99.-). Catalysed by acyl-CoA dehydrogenase: VEJY3_05945, fadE.
22) trans-Hex-2-enoyl-CoA <=> (S)-Hydroxyhexanoyl-CoA. (S)-Hydroxyhexanoyl-CoA <=> trans-Hex-2-enoyl-CoA + H2O (R04749, EC 4.2.1.17). Catalysed by 3-hydroxyacyl-CoA dehydrogenase / enoyl-CoA hydratase / 3-hydroxybutyryl-CoA epimerase: fadJ; 3-hydroxyacyl-CoA dehydrogenase / enoyl-CoA hydratase / 3-hydroxybutyryl-CoA epimerase / enoyl-CoA isomerase: fadB.
23) (S)-Hydroxyhexanoyl-CoA <=> 3-Oxohexanoyl-CoA. (S)-Hydroxyhexanoyl-CoA + NAD+ <=> 3-Oxohexanoyl-CoA + NADH + H+ (R04748, EC 1.1.1.35). Catalysed by 3-hydroxyacyl-CoA dehydrogenase / enoyl-CoA hydratase / 3-hydroxybutyryl-CoA epimerase: fadJ; 3-hydroxyacyl-CoA dehydrogenase / enoyl-CoA hydratase / 3-hydroxybutyryl-CoA epimerase / enoyl-CoA isomerase: fadB.
24) 3-Oxohexanoyl-CoA <=> Butanoyl-CoA + Acetyl-CoA. Acetyl-CoA + Butanoyl-CoA <=> CoA + 3-Oxohexanoyl-CoA (R01177, EC 2.3.1.16, 2.3.1.9). Catalysed by acetyl-CoA C-acetyltransferase: VEJY3_17606, VEJY3_18551, VEJY3_20616; acetyl-CoA acyltransferase: fadA, fadI.
25) Butanoyl-CoA <=> Crotonoyl-CoA. Butanoyl-CoA + FAD <=> FADH2 + Crotonoyl-CoA (R01175, EC 1.3.99.-). Catalysed by acyl-CoA dehydrogenase: VEJY3_05945, fadE.
26) Crotonoyl-CoA <=> (S)-3-Hydroxybutanoyl-CoA. (S)-3-Hydroxybutanoyl-CoA <=> Crotonoyl-CoA + H2O (R03026, EC 4.2.1.17). Catalysed by 3-hydroxyacyl-CoA dehydrogenase / enoyl-CoA hydratase / 3-hydroxybutyryl-CoA epimerase: fadJ; 3-hydroxyacyl-CoA dehydrogenase / enoyl-CoA hydratase / 3-hydroxybutyryl-CoA epimerase / enoyl-CoA isomerase: fadB.
27) (S)-3-Hydroxybutanoyl-CoA <=> Acetoacetyl-CoA. (S)-3-Hydroxybutanoyl-CoA + NAD+ <=> Acetoacetyl-CoA + NADH + H+ (R01975, EC 1.1.1.35). Catalysed by 3-hydroxyacyl-CoA dehydrogenase / enoyl-CoA hydratase / 3-hydroxybutyryl-CoA epimerase: fadJ; 3-hydroxyacyl-CoA dehydrogenase / enoyl-CoA hydratase / 3-hydroxybutyryl-CoA epimerase / enoyl-CoA isomerase: fadB.
28) Acetoacetyl-CoA <=> Acetyl-CoA. 2 Acetyl-CoA <=> CoA + Acetoacetyl-CoA (R00238, EC 2.3.1.16, 2.3.1.9). Catalysed by acetyl-CoA C-acetyltransferase: VEJY3_17606, VEJY3_18551, VEJY3_20616; acetyl-CoA acyltransferase: fadA, fadI.

## Tetrahydrofolate biosynthesis, GTP => THF (module M00126, complete in this genome)
1) GTP <=> Formamidopyrimidine nucleoside triphosphate. GTP + H2O <=> Formamidopyrimidine nucleoside triphosphate (R00428, EC 3.5.4.16). Catalysed by GTP cyclohydrolase IA: folE (VEJY3_17766).
2) Formamidopyrimidine nucleoside triphosphate <=> 2,5-Diaminopyrimidine nucleoside triphosphate. Formamidopyrimidine nucleoside triphosphate + H2O <=> 2,5-Diaminopyrimidine nucleoside triphosphate + Formate (R05046, EC 3.5.4.16). Catalysed by GTP cyclohydrolase IA: folE.
3) 2,5-Diaminopyrimidine nucleoside triphosphate <=> 2,5-Diamino-6-(5'-triphosphoryl-3',4'-trihydroxy-2'-oxopentyl)-amino-4-oxopyrimidine (R05048, EC 3.5.4.16). Catalysed by GTP cyclohydrolase IA: folE.
4) 2,5-Diamino-6-(5'-triphosphoryl-3',4'-trihydroxy-2'-oxopentyl)-amino-4-oxopyrimidine <=> 7,8-Dihydroneopterin 3'-triphosphate. 7,8-Dihydroneopterin 3'-triphosphate + H2O <=> 2,5-Diamino-6-(5'-triphosphoryl-3',4'-trihydroxy-2'-oxopentyl)-amino-4-oxopyrimidine (R04639, EC 3.5.4.16). Catalysed by GTP cyclohydrolase IA: folE.
5) 7,8-Dihydroneopterin 3'-triphosphate <=> Dihydroneopterin phosphate. 7,8-Dihydroneopterin 3'-triphosphate + H2O <=> Dihydroneopterin phosphate + Diphosphate (R04638, EC 3.6.1.67). Catalysed by dihydroneopterin triphosphate diphosphatase: VEJY3_19191.
6) Dihydroneopterin phosphate <=> 7,8-Dihydroneopterin. Reaction R04621. No gene is listed for this step.
- Alternative to steps 5-6: 7,8-Dihydroneopterin 3'-triphosphate <=> 7,8-Dihydroneopterin. 7,8-Dihydroneopterin 3'-triphosphate + 3 H2O <=> 7,8-Dihydroneopterin + 3 Orthophosphate (R04620, EC 3.1.3.1). Catalysed by alkaline phosphatase: VEJY3_11180; alkaline phosphatase D: VEJY3_06085.
7) 7,8-Dihydroneopterin <=> 6-(Hydroxymethyl)-7,8-dihydropterin. 7,8-Dihydroneopterin <=> Glycolaldehyde + 6-(Hydroxymethyl)-7,8-dihydropterin (R03504, EC 4.1.2.25). Catalysed by 7,8-dihydroneopterin aldolase/epimerase/oxygenase: VEJY3_01850.
8) 6-(Hydroxymethyl)-7,8-dihydropterin <=> 6-Hydroxymethyl-7,8-dihydropterin diphosphate. ATP + 6-(Hydroxymethyl)-7,8-dihydropterin <=> AMP + 6-Hydroxymethyl-7,8-dihydropterin diphosphate (R03503, EC 2.7.6.3). Catalysed by 2-amino-4-hydroxy-6-hydroxymethyldihydropteridine diphosphokinase: VEJY3_01855, VEJY3_12950.
9) From the product of step 7: 6-(Hydroxymethyl)-7,8-dihydropterin <=> Dihydropteroate. 6-(Hydroxymethyl)-7,8-dihydropterin + 4-Aminobenzoate <=> Dihydropteroate + H2O (R03066, EC 2.5.1.15). Catalysed by dihydropteroate synthase: VEJY3_12720.
10) From the product of step 8: 6-Hydroxymethyl-7,8-dihydropterin diphosphate <=> Dihydropteroate. 6-Hydroxymethyl-7,8-dihydropterin diphosphate + 4-Aminobenzoate <=> Diphosphate + Dihydropteroate (R03067, EC 2.5.1.15). Catalysed by dihydropteroate synthase: VEJY3_12720.
11) Dihydropteroate <=> Dihydrofolate. ATP + Dihydropteroate + L-Glutamate <=> ADP + Orthophosphate + Dihydrofolate (R02237, EC 6.3.2.12, 6.3.2.17). Catalysed by dihydrofolate synthase / folylpolyglutamate synthase: VEJY3_11270.
12) Dihydrofolate <=> Tetrahydrofolate. Tetrahydrofolate + NAD+ <=> Dihydrofolate + NADH + H+ (R00936, EC 1.5.1.3). Catalysed by dihydrofolate reductase: VEJY3_01630. Alternatively: Tetrahydrofolate + NADP+ <=> Dihydrofolate + NADPH + H+ (R00939, EC 1.5.1.3). Catalysed by dihydrofolate reductase: VEJY3_01630.

## Citrate cycle (TCA cycle, Krebs cycle) (module M00009, complete in this genome)
1) Acetyl-CoA + Oxaloacetate <=> Citrate. Citrate + CoA <=> Acetyl-CoA + H2O + Oxaloacetate (R00351, EC 2.3.3.1, 2.3.3.5). Catalysed by citrate synthase: gltA (VEJY3_03830); 2-methylcitrate synthase: VEJY3_07850.
2) Citrate <=> Isocitrate. Citrate <=> cis-Aconitate + H2O (R01325, EC 4.2.1.3). Catalysed by aconitate hydratase 2 / 2-methylisocitrate dehydratase: VEJY3_12910; aconitate hydratase A / 2-methylisocitrate dehydratase: VEJY3_22901. Then: Isocitrate <=> cis-Aconitate + H2O (R01900, EC 4.2.1.3). Catalysed by aconitate hydratase 2 / 2-methylisocitrate dehydratase: VEJY3_12910; aconitate hydratase A / 2-methylisocitrate dehydratase: VEJY3_22901. Alternatively: Citrate <=> Isocitrate (R01324, EC 4.2.1.3). Catalysed by aconitate hydratase 2 / 2-methylisocitrate dehydratase: VEJY3_12910; aconitate hydratase A / 2-methylisocitrate dehydratase: VEJY3_22901.
3) Isocitrate <=> 2-Oxoglutarate. Isocitrate + NADP+ <=> Oxalosuccinate + NADPH + H+ (R01899, EC 1.1.1.42). Catalysed by isocitrate dehydrogenase: VEJY3_04700. Then: Oxalosuccinate <=> 2-Oxoglutarate + CO2 (R00268, EC 1.1.1.42). Catalysed by isocitrate dehydrogenase: VEJY3_04700. Alternatively: Isocitrate + NADP+ <=> 2-Oxoglutarate + CO2 + NADPH + H+ (R00267, EC 1.1.1.42). Catalysed by isocitrate dehydrogenase: VEJY3_04700.
4) 2-Oxoglutarate + Enzyme N6-(lipoyl)lysine => [Dihydrolipoyllysine-residue succinyltransferase] S-succinyldihydrolipoyllysine. 2-Oxoglutarate + Thiamin diphosphate <=> 3-Carboxy-1-hydroxypropyl-ThPP + CO2 (R00621, EC 1.2.4.2). Catalysed by 2-oxoglutarate dehydrogenase E1 component: sucA (VEJY3_03855). Then: 3-Carboxy-1-hydroxypropyl-ThPP + Enzyme N6-(lipoyl)lysine <=> [Dihydrolipoyllysine-residue succinyltransferase] S-succinyldihydrolipoyllysine + Thiamin diphosphate (R03316, EC 1.2.4.2). Catalysed by 2-oxoglutarate dehydrogenase E1 component: sucA. Alternatively: 2-Oxoglutarate + Enzyme N6-(lipoyl)lysine <=> [Dihydrolipoyllysine-residue succinyltransferase] S-succinyldihydrolipoyllysine + CO2 (R01700, EC 1.2.4.2). Catalysed by 2-oxoglutarate dehydrogenase E1 component: sucA.
5) [Dihydrolipoyllysine-residue succinyltransferase] S-succinyldihydrolipoyllysine => Succinyl-CoA + Enzyme N6-(dihydrolipoyl)lysine. Succinyl-CoA + Enzyme N6-(dihydrolipoyl)lysine <=> CoA + [Dihydrolipoyllysine-residue succinyltransferase] S-succinyldihydrolipoyllysine (R02570, EC 2.3.1.61). Catalysed by 2-oxoglutarate dehydrogenase E2 component (dihydrolipoamide succinyltransferase): VEJY3_03860.
6) Enzyme N6-(dihydrolipoyl)lysine <=> Enzyme N6-(lipoyl)lysine. Enzyme N6-(dihydrolipoyl)lysine + NAD+ <=> Enzyme N6-(lipoyl)lysine + NADH + H+ (R07618, EC 1.8.1.4). Catalysed by dihydrolipoyl dehydrogenase: VEJY3_12995.
7) Succinyl-CoA <=> Succinate. ATP + Succinate + CoA <=> ADP + Orthophosphate + Succinyl-CoA (R00405, EC 6.2.1.5). Catalysed by succinyl-CoA synthetase alpha subunit: VEJY3_03870; succinyl-CoA synthetase beta subunit: sucC (VEJY3_03865).
8) Succinate <=> Fumarate. Quinone + Succinate <=> Hydroquinone + Fumarate (R02164, EC 1.3.5.1). Catalysed by succinate dehydrogenase flavoprotein subunit: sdhA (VEJY3_03845); succinate dehydrogenase iron-sulfur subunit: sdhB (VEJY3_03850); succinate dehydrogenase cytochrome b subunit: sdhC (VEJY3_03835); succinate dehydrogenase membrane anchor subunit: VEJY3_03840; succinate dehydrogenase flavoprotein subunit: VEJY3_14460; succinate dehydrogenase iron-sulfur subunit: VEJY3_14465.
9) Fumarate <=> (S)-Malate. (S)-Malate <=> Fumarate + H2O (R01082, EC 4.2.1.2). Catalysed by fumarate hydratase, class I: VEJY3_09965; fumarate hydratase, class II: fumC (VEJY3_14595).
10) (S)-Malate <=> Oxaloacetate. (S)-Malate + NAD+ <=> Oxaloacetate + NADH + H+ (R00342, EC 1.1.1.37). Catalysed by malate dehydrogenase: VEJY3_01590. Alternatively: (S)-Malate + Quinone <=> Oxaloacetate + Hydroquinone (R00361, EC 1.1.5.4). Catalysed by malate dehydrogenase (quinone): VEJY3_06580.

## De novo purine biosynthesis, PRPP + glutamine => IMP (module M00048, complete in this genome)
1) 5-Phospho-alpha-D-ribose 1-diphosphate + L-Glutamine <=> 5-Phosphoribosylamine. 5-Phosphoribosylamine + Diphosphate + L-Glutamate <=> L-Glutamine + 5-Phospho-alpha-D-ribose 1-diphosphate + H2O (R01072, EC 2.4.2.14). Catalysed by amidophosphoribosyltransferase: VEJY3_11255.
2) 5-Phosphoribosylamine <=> 5'-Phosphoribosylglycinamide. ATP + 5-Phosphoribosylamine + Glycine <=> ADP + Orthophosphate + 5'-Phosphoribosylglycinamide (R04144, EC 6.3.4.13). Catalysed by phosphoribosylamine---glycine ligase: VEJY3_14710.
3) 5'-Phosphoribosylglycinamide <=> 5'-Phosphoribosyl-N-formylglycinamide. 10-Formyltetrahydrofolate + 5'-Phosphoribosylglycinamide <=> Tetrahydrofolate + 5'-Phosphoribosyl-N-formylglycinamide (R04325, EC 2.1.2.2). Catalysed by phosphoribosylglycinamide formyltransferase 1: purN (VEJY3_11915). Alternatively: Formate + ATP + 5'-Phosphoribosylglycinamide <=> ADP + Orthophosphate + 5'-Phosphoribosyl-N-formylglycinamide (R06974, EC 6.3.1.21). Catalysed by phosphoribosylglycinamide formyltransferase 2: purT (VEJY3_06255).
4) 5'-Phosphoribosyl-N-formylglycinamide <=> 2-(Formamido)-N1-(5'-phosphoribosyl)acetamidine. ATP + 5'-Phosphoribosyl-N-formylglycinamide + L-Glutamine + H2O <=> ADP + Orthophosphate + 2-(Formamido)-N1-(5'-phosphoribosyl)acetamidine + L-Glutamate (R04463, EC 6.3.5.3). Catalysed by phosphoribosylformylglycinamidine synthase: VEJY3_03050.
5) 2-(Formamido)-N1-(5'-phosphoribosyl)acetamidine <=> Aminoimidazole ribotide. ATP + 2-(Formamido)-N1-(5'-phosphoribosyl)acetamidine <=> ADP + Orthophosphate + Aminoimidazole ribotide (R04208, EC 6.3.3.1). Catalysed by phosphoribosylformylglycinamidine cyclo-ligase: VEJY3_11910.
6) Aminoimidazole ribotide <=> 5-Carboxyamino-1-(5-phospho-D-ribosyl)imidazole. ATP + Aminoimidazole ribotide + HCO3- <=> ADP + Orthophosphate + 5-Carboxyamino-1-(5-phospho-D-ribosyl)imidazole (R07404, EC 6.3.4.18). Catalysed by 5-(carboxyamino)imidazole ribonucleotide synthase: VEJY3_15295.
7) 5-Carboxyamino-1-(5-phospho-D-ribosyl)imidazole <=> 1-(5-Phospho-D-ribosyl)-5-amino-4-imidazolecarboxylate (R07405, EC 5.4.99.18). Catalysed by 5-(carboxyamino)imidazole ribonucleotide mutase: VEJY3_15290.
8) 1-(5-Phospho-D-ribosyl)-5-amino-4-imidazolecarboxylate <=> 1-(5'-Phosphoribosyl)-5-amino-4-(N-succinocarboxamide)-imidazole. ATP + 1-(5-Phospho-D-ribosyl)-5-amino-4-imidazolecarboxylate + L-Aspartate <=> ADP + Orthophosphate + 1-(5'-Phosphoribosyl)-5-amino-4-(N-succinocarboxamide)-imidazole (R04591, EC 6.3.2.6). Catalysed by phosphoribosylaminoimidazole-succinocarboxamide synthase: VEJY3_06090.
9) 1-(5'-Phosphoribosyl)-5-amino-4-(N-succinocarboxamide)-imidazole <=> 1-(5'-Phosphoribosyl)-5-amino-4-imidazolecarboxamide. 1-(5'-Phosphoribosyl)-5-amino-4-(N-succinocarboxamide)-imidazole <=> Fumarate + 1-(5'-Phosphoribosyl)-5-amino-4-imidazolecarboxamide (R04559, EC 4.3.2.2). Catalysed by adenylosuccinate lyase: VEJY3_05510.
10) 1-(5'-Phosphoribosyl)-5-amino-4-imidazolecarboxamide <=> 1-(5'-Phosphoribosyl)-5-formamido-4-imidazolecarboxamide. 10-Formyltetrahydrofolate + 1-(5'-Phosphoribosyl)-5-amino-4-imidazolecarboxamide <=> Tetrahydrofolate + 1-(5'-Phosphoribosyl)-5-formamido-4-imidazolecarboxamide (R04560, EC 2.1.2.3). Catalysed by phosphoribosylaminoimidazolecarboxamide formyltransferase / IMP cyclohydrolase: purH (VEJY3_14705).
11) 1-(5'-Phosphoribosyl)-5-formamido-4-imidazolecarboxamide <=> IMP. IMP + H2O <=> 1-(5'-Phosphoribosyl)-5-formamido-4-imidazolecarboxamide (R01127, EC 3.5.4.10). Catalysed by phosphoribosylaminoimidazolecarboxamide formyltransferase / IMP cyclohydrolase: purH.

## Valine/isoleucine biosynthesis, pyruvate => valine / 2-oxobutanoate => isoleucine (module M00019, complete in this genome)
1) Pyruvate <=> (S)-2-Acetolactate. (S)-2-Acetolactate + CO2 <=> 2 Pyruvate (R00226, EC 2.2.1.6). Catalysed by acetolactate synthase I/II/III large subunit: VEJY3_01720, VEJY3_15400; acetolactate synthase I/III small subunit: ilvH (VEJY3_01725); acetolactate synthase II small subunit: ilvM (VEJY3_15405).
2) (S)-2-Acetolactate <=> 3-Hydroxy-3-methyl-2-oxobutanoic acid (R05071, EC 1.1.1.86). Catalysed by ketol-acid reductoisomerase: VEJY3_00165.
